AGORA2 Staphylococcus aureus M1119: Cholesterol metabolism
Organism: Staphylococcus aureus M1119
6 reactions and 5 genes.

reaction | equation | compartment | EC | gene rule | PMID
DMATT: Dimethylallyltranstransferase | Dimethylallyl diphosphate + Isopentenyl diphosphate → Geranyl diphosphate + Diphosphate | cytosol | 2.5.1.1 | unknown genes and U5U_RS14825 and unknown gene | -
GRTT: Geranyltranstransferase | Geranyl diphosphate + Isopentenyl diphosphate → Farnesyl diphosphate + Diphosphate | cytosol | 2.5.1.10 | unknown genes and U5U_RS14825 and unknown gene | -
FRDPFT: farnesyl-diphosphate:farnesyl-diphosphate farnesyltransferase (4,4-diapophytoene forming) | 2 Farnesyl diphosphate → Dehydrosqualene + 2 Diphosphate | cytosol | - | U5U_RS05875 | -
FRTT: Farnesyltranstransferase | Farnesyl diphosphate + Isopentenyl diphosphate → 2-trans,6-trans,10-trans-geranylgeranyl diphosphate(3-) + Diphosphate | cytosol | 2.5.1.29 | U5U_RS14225 or U5U_RS14235 | -
FT: Farnesyltranstransferase (Trans, Trans, Cis-Geranylgeranyl Diphosphate-Generating) | Farnesyl diphosphate + Isopentenyl diphosphate → Diphosphate + trans,trans,cis-Geranylgeranyl diphosphate | cytosol | 2.5.1.- | U5U_RS13205 | -
r0488: (R)-Mevalonate:NADP+ Oxidoreductase (Coa Acylating) | Coenzyme A + (R)-mevalonate + 2 Nicotinamide adenine dinucleotide phosphate ⇌ 2 proton + Hydroxymethylglutaryl-CoA + 2 Nicotinamide adenine dinucleotide phosphate - reduced | cytosol | 1.1.1.34 | - | -

Genes: U5U_RS14825, U5U_RS05875, U5U_RS14225, U5U_RS14235, U5U_RS13205